Sulfur metabolism in Bacillus cereus BAG1X1 2
Subsystem of AGORA2 Bacillus cereus BAG1X1 2, a genome-scale metabolic model of Bacillus cereus BAG1X1 2, version 2.01. It holds 12 reactions and 28 genes.

- S-Alkyl-L-cysteine S-oxide <=> 2-aminoacrylic acid + Alkyl sulfenate in the cytosol. S-Alkyl-L-cysteine S-oxide alkyl-sulfenate-lyase, encoded by ICE_RS20585 or ICE_RS17330 or WP_001175831.1 or WP_001201921.1 or WP_000122301.1.
- Menaquinol 8 + Phosphoadenosine phosphosulfate => 2 proton + Menaquinone 8 + adenosine 3,5-bismonophosphate(4-) + Sulfite in the cytosol. Adenosine phosphosulfate reductase (Menaquinol) (EC 1.8.4.8), encoded by 1053171.3.672_12.peg.
- 3 Oxidized ferredoxin + 3 Water + Hydrogen sulfide <=> 3 Reduced ferredoxin + 2 proton + Sulfite in the cytosol. Sulfite reductase (ferredoxin) (EC 1.8.7.1), encoded by ICE_RS03360.
- 5 proton + 3 Nicotinamide adenine dinucleotide phosphate - reduced + Sulfite => 3 Water + Hydrogen sulfide + 3 Nicotinamide adenine dinucleotide phosphate in the cytosol. sulfite reductase (NADPH2) (EC 1.8.1.2), encoded by 1053171.3.4067_15.peg.
- 2 Reduced glutathione + thiosulfate(2-) <=> Oxidized glutathione + Hydrogen sulfide + Sulfite in the cytosol. Thiosulfate thiol sulfurtransferase, encoded by WP_000439889.1 or WP_001020767.1 or ICE_RS18180 or ICE_RS18015 or WP_000973782.1.
- 2 Aryl thiol + Hydroperoxide <=> Water + alcohol + Oxidized thiol-containing reductant (R-S-S-R) in the cytosol. thiol-containing-reductant:hydroperoxide oxidoreductase, encoded by WP_000633711.1 or WP_000924420.1.
- Acetoacetate + Coenzyme M + Nicotinamide adenine dinucleotide phosphate <=> Carbon dioxide + Nicotinamide adenine dinucleotide phosphate - reduced + 2-(2-Oxopropylthio)ethanesulfonate in the cytosol. 2-mercaptoethanesulfonate,acetoacetate:NADP+ oxidoreductase, encoded by WP_001288078.1.
- Water + S-Methyl-3-phospho-1-thio-D-glycerate <=> proton + S-Methyl-1-thio-D-glycerate + hydrogenphosphate in the cytosol. S-Methyl-3-phospho-1-thio-D-glycerate phosphohydrolase, encoded by ICE_RS06770 or WP_000278475.1 or WP_001024246.1 or ICE_RS11380.
- hydrogenphosphate + Sulfoacetaldehyde => Acetyl phosphate + proton + Sulfite in the cytosol. Sulfoacetaldehyde acetyltransferase (EC 2.3.3.15), encoded by ICE_RS07320.
- Reduced FMN + O2 + Taurine => Aminoacetaldehyde + FMN + Water + proton + Sulfite in the cytosol. FMN-dependent monooxygenase taurine, encoded by WP_000422252.1 or ICE_RS10915.
- Water + Phosphoadenosine phosphosulfate + Reduced thioredoxin => AMP + 2 proton + hydrogenphosphate + Sulfite + Oxidized thioredoxin in the cytosol. AMP,sulfite:thioredoxin-disulfide oxidoreductase(adenosine-5-phosphosulfate-forming) (EC 1.8.4.10), encoded by ICE_RS03345 and ICE_RS03345.
- proton + Nicotinamide adenine dinucleotide phosphate - reduced + Oxidized thioredoxin <=> Nicotinamide adenine dinucleotide phosphate + Reduced thioredoxin in the cytosol. Thioredoxin reductase (EC 1.8.1.9), encoded by ICE_RS21705 or ICE_RS20685 or ICE_RS03695 or ICE_RS24455.

Genes: ICE_RS20585, ICE_RS17330, WP_001175831.1, WP_001201921.1, WP_000122301.1, 1053171.3.672_12.peg, ICE_RS03360, WP_000633711.1, WP_000924420.1, WP_001288078.1, ICE_RS06770, WP_000278475.1, WP_001024246.1, ICE_RS11380, ICE_RS03345, ICE_RS07320, 1053171.3.4067_15.peg, WP_000422252.1, ICE_RS10915, ICE_RS21705, ICE_RS20685, ICE_RS03695, ICE_RS24455, WP_000439889.1, WP_001020767.1, ICE_RS18180, ICE_RS18015, WP_000973782.1